Sulfur metabolism in an organism or community that the file does not name
Subsystem of SRR9205817.asm1 (Gibbons-Lab/2021_microbiome_course_data), a genome-scale metabolic model of an organism or community that the file does not name. It holds 5 reactions and 3 genes.
The model file names no subsystems; reactions are grouped by the subsystem or pathway that their identifiers have in BiGG, VMH, KEGG or MetaCyc, so a group may be only a fragment of its pathway.

- Adenosine 5'-phosphosulfate + Reduced thioredoxin => AMP + 2 H+ + Sulfite + Oxidized thioredoxin in the cytosol. Adenosine 5'-phosphosulfate reductase; (EC 1.8.4.10), encoded by k141_4_42 or k141_54_106. KEGG R07176; MetaNetX MNXR95901.
- Reduced FMN + O2 + Taurine => Aminoacetaldehyde + FMN C17H19N4O9P + H2O + H+ + Sulfite in the cytosol. FMNH2 dependent monooxygenase, no gene assigned. MetaNetX MNXR99498.
- Aminoacetaldehyde + H2O + NAD+ <=> Glycine + 2 H+ + NADH in the cytosol. Aminoacetaldehyde oxidation, no gene assigned. MetaNetX MNXR95752.
- Methanethiol + 3 H2O + 3 NADP+ <=> 4 H+ + Methanesulfonate + 3 NADPH in the cytosol. Metanesulfonate reductase  NADPH2 (EC 1.8.2.2), no gene assigned. MetaNetX MNXR101743.
- 2 H+ [periplasm] + 3 Menaquinol 8 [cytosol] + Sulfite [periplasm] => 3 H2O [periplasm] + Hydrogen sulfide [periplasm] + 3 Menaquinone 8 [cytosol]. Sulfite reductase (menaquinol) periplasmic, encoded by k141_144_39. MetaNetX MNXR104651.

Genes: k141_4_42, k141_54_106, k141_144_39